One subsystem of v4.1.2 (Halion1/dFBA-Y.lipo), a genome-scale metabolic model of Yarrowia lipolytica: 4 reactions and 4 genes.

reaction | equation | compartment | EC | gene rule | PMID
glutamate dehydrogenase (NAD) | H2O + L-glutamate + NAD => 2-oxoglutarate + ammonium + H+ + NADH | cytoplasm | 1.4.1.2 | YALI0E09603g | 14554197
glutamate dehydrogenase (NADP) | 2-oxoglutarate + ammonium + H+ + NADPH => H2O + L-glutamate + NADP(+) | cytoplasm | 1.4.1.4 | YALI0F17820g | -
glutamine synthetase | ammonium + ATP + L-glutamate => ADP + H+ + L-glutamine + phosphate | cytoplasm | 6.3.1.2 | YALI0F00506g | 9611819
glutamate synthase (NADH2) | 2-oxoglutarate + H+ + L-glutamine + NADH => 2 L-glutamate + NAD | cytoplasm | 1.4.1.14 | YALI0B19998g | 9657994

Subsystem: Nitrogen metabolism